# Cardiolipin Biosynthesis CL(22:6(4Z,7Z,10Z,13Z,16Z,19Z)/22:5(7Z,10Z,13Z,16Z,19Z)/18:2(9Z,12Z)/22:6(4Z,7Z,10Z,13Z,16Z,19Z)) (SMP0255610)

Organism: Homo sapiens
Category: Metabolite Pathway / Metabolic

## Reactions among these elements
1. Dihydroxyacetone phosphate + NADH => Glycerol 3-phosphate + NAD; catalysed by Glycerol-3-phosphate dehydrogenase [NAD(+)], cytoplasmic (GPD1)
2. Docosahexaenoyl-CoA + Glycerol 3-phosphate => Coenzyme A + LysoPA(22:6(4Z,7Z,10Z,13Z,16Z,19Z)/0:0); catalysed by Glycerol-3-phosphate acyltransferase (GPAM)
3. LysoPA(22:6(4Z,7Z,10Z,13Z,16Z,19Z)/0:0) + Clupanodonoyl-CoA => PA(22:6(4Z,7Z,10Z,13Z,16Z,19Z)/22:5(7Z,10Z,13Z,16Z,19Z)) + Coenzyme A; catalysed by 1-Acyl-sn-glycerol-3-phosphate acyltransferase epsilon (AGPAT5)
4. Cytidine triphosphate + PA(22:6(4Z,7Z,10Z,13Z,16Z,19Z)/22:5(7Z,10Z,13Z,16Z,19Z)) => Pyrophosphate + CDP-DG(22:6(4Z,7Z,10Z,13Z,16Z,19Z)/22:5(7Z,10Z,13Z,16Z,19Z)); catalysed by Phosphatidate cytidylyltransferase 2 (CDS2)
5. CDP-DG(22:6(4Z,7Z,10Z,13Z,16Z,19Z)/22:5(7Z,10Z,13Z,16Z,19Z)) + Glycerol 3-phosphate => PGP(22:6(4Z,7Z,10Z,13Z,16Z,19Z)/22:5(7Z,10Z,13Z,16Z,19Z)) + Cytidine monophosphate; catalysed by CDP-diacylglycerol--glycerol-3-phosphate 3-phosphatidyltransferase, mitochondrial (PGS1)

## Proteins
Glycerol-3-phosphate dehydrogenase [NAD(+)], cytoplasmic (GPD1, P21695); 1-Acyl-sn-glycerol-3-phosphate acyltransferase epsilon (AGPAT5, Q9NUQ2); Phosphatidate cytidylyltransferase 2 (CDS2, O95674); CDP-diacylglycerol--glycerol-3-phosphate 3-phosphatidyltransferase, mitochondrial (PGS1, Q32NB8); Phosphatidylglycerophosphatase and protein-tyrosine phosphatase 1 (PTPMT1, Q8WUK0); Cardiolipin synthase (CRLS1, Q9UJA2); Glycerol-3-phosphate acyltransferase

## Genes in the diagram
GPAM

## Metabolites
CDP-DG(18:2(9Z,12Z)/22:6(4Z,7Z,10Z,13Z,16Z,19Z)); CDP-DG(22:6(4Z,7Z,10Z,13Z,16Z,19Z)/22:5(7Z,10Z,13Z,16Z,19Z)); Clupanodonoyl-CoA; Coenzyme A; Cytidine monophosphate; Cytidine triphosphate; Dihydroxyacetone phosphate; Docosahexaenoyl-CoA; Glycerol 3-phosphate; Hydrogen Ion; LysoPA(22:6(4Z,7Z,10Z,13Z,16Z,19Z)/0:0); NAD; NADH; PA(22:6(4Z,7Z,10Z,13Z,16Z,19Z)/22:5(7Z,10Z,13Z,16Z,19Z)); PG(16:0/16:0); PGP(22:6(4Z,7Z,10Z,13Z,16Z,19Z)/22:5(7Z,10Z,13Z,16Z,19Z)); Phosphate; Pyrophosphate; Water

## Summary
Cardiolipin (CL) is an important component of the inner mitochondrial membrane where it constitutes about 20% of the total lipid composition. It is essential for the optimal function of numerous enzymes that are involved in mitochondrial energy metabolism (Wikipedia). Cardiolipin biosynthesis occurs mainly in the mitochondria, but there also exists an alternative synthesis route for CDP-diacylglycerol that takes place in the endoplasmic reticulum. This second route may supplement this pathway. All membrane-localized enzymes are coloured dark green in the image. First, dihydroxyacetone phosphate (or glycerone phosphate) from glycolysis is used by the cytosolic enzyme glycerol-3-phosphate dehydrogenase [NAD(+)] to synthesize sn-glycerol 3-phosphate. Second, the mitochondrial outer membrane enzyme glycerol-3-phosphate acyltransferase esterifies an acyl-group to the sn-1 position of sn-glycerol 3-phosphate to form 1-acyl-sn-glycerol 3-phosphate (lysophosphatidic acid or LPA). Third, the enzyme 1-acyl-sn-glycerol-3-phosphate acyltransferase converts LPA into phosphatidic acid (PA or 1,2-diacyl-sn-glycerol 3-phosphate) by esterifying an acyl-group to the sn-2 position of the glycerol backbone. PA is then transferred to the inner mitochondrial membrane to continue cardiolipin synthesis. Fourth, magnesium-dependent phosphatidate cytidylyltransferase catalyzes the conversion of PA into CDP-diacylglycerol. Fifth, CDP-diacylglycerol--glycerol-3-phosphate 3-phosphatidyltransferase synthesizes phosphatidylglycerophosphate (PGP). Sixth, phosphatidylglycerophosphatase and protein-tyrosine phosphatase dephosphorylates PGP to form phosphatidylglycerol (PG). Last, cardiolipin synthase catalyzes the synthesis of cardiolipin by transferring a phosphatidyl group from a second CDP-diacylglycerol to PG. It requires a divalent metal cation cofactor.

## References
PMID 16678169, PMID 21173190, PMID 22409430, PMID 16460752, PMID 24549054, PMID 7772607, PMID 14702039, PMID 17974005